One subsystem of SRR9222247.asm1 (Gibbons-Lab/2021_microbiome_course_data), a genome-scale metabolic model of an organism or community that the file does not name: 4 reactions and 3 genes.
The model file names no subsystems; reactions are grouped by the subsystem or pathway that their identifiers have in BiGG, VMH, KEGG or MetaCyc, so a group may be only a fragment of its pathway.

1. 4 acetamidobutyrate deacetylase, EC 3.5.1.63
   4 Acetamidobutanoate + H2O → 4-Aminobutanoate + Acetate  (cytosol)
   Rhea 15897, 15898; KEGG R01987; MetaNetX MNXR95134

2. Choline dehydrogenase, EC 1.1.1.1
   Choline + NAD+ → Betaine aldehyde + H+ + NADH  (cytosol)
   Genes: k79_46_67 or k79_64_92
   Rhea 33051, 33052; KEGG R08557; MetaNetX MNXR96697

3. D amino acid oxidase, EC 1.4.3.19, 1.4.3.3
   D-Alanine + H2O + O2 → Hydrogen peroxide + Ammonium + Pyruvate  (cytosol)
   Genes: k79_91_15
   Rhea 22688, 22689; KEGG R05861; MetaNetX MNXR97134

4. NH4OH dissociation
   H+ + Ammonium hydroxide ⇌ H2O + Ammonium  (cytosol)
   MetaNetX MNXR101949

Subsystem: Other Amino Acid Metabolism